# De Novo Triacylglycerol Biosynthesis TG(i-21:0/i-24:0/18:0) (SMP0041557, PW042461)

Organism: Homo sapiens
Category: Metabolic

## Summary
A triglyceride (TG, triacylglycerol, TAG, or triacylglyceride) is an ester derived from glycerol and three fatty acids. Triglycerides are the main constituents of body fat in humans and other animals, as well as vegetable fat. They are also present in the blood to enable the bidirectional transference of adipose fat and blood glucose from the liver, and are a major component of human skin oils. (Wikipedia) De novo biosynthesis of triglycerides is also known as the phosphatidic acid pathway, and it is mainly associated with the liver and adipose tissue. All membrane-localized enzymes are coloured dark green in the image. First, dihydroxyacetone phosphate (or glycerone phosphate) from glycolysis is used by the cytosolic enzyme glycerol-3-phosphate dehydrogenase [NAD(+)] to synthesize sn-glycerol 3-phosphate. Second, the mitochondrial outer membrane enzyme glycerol-3-phosphate acyltransferase esterifies an acyl-group to the sn-1 position of sn-glycerol 3-phosphate to form 1-acyl-sn-glycerol 3-phosphate (lysophosphatidic acid or LPA). The next three steps are localized to the endoplasmic reticulum membrane. The enzyme 1-acyl-sn-glycerol-3-phosphate acyltransferase converts LPA into phosphatidic acid (1,2-diacyl-sn-glycerol 3-phosphate) by esterifying an acyl-group to the sn-2 position of the glycerol backbone. Next, magnesium-dependent phosphatidate phosphatase catalyzes the conversion of phosphatidic acid into diacylglycerol. Last, the enzyme diacylglycerol O-acyltransferase synthesizes triacylglycerol from diacylglycerol and a fatty acyl-CoA.

## Reactions and transport
1. NADH + Dihydroxyacetone phosphate + Hydrogen Ion => NAD + Glycerol 3-phosphate; catalysed by Glycerol-3-phosphate dehydrogenase [NAD(+)], cytoplasmic (GPD1)
2. Isoheneicosanoyl-CoA + Glycerol 3-phosphate => Coenzyme A + LPA(i-21:0/0:0); catalysed by Glycerol-3-phosphate acyltransferase 1, mitochondrial (GPAM)
3. Isotetracosanoyl-CoA + LPA(i-21:0/0:0) => Coenzyme A + PA(i-21:0/i-24:0); catalysed by 1-acyl-sn-glycerol-3-phosphate acyltransferase alpha (AGPAT1)
4. Water + PA(i-21:0/i-24:0) => DG(i-21:0/i-24:0/0:0) + Phosphate; catalysed by Phosphatidate phosphatase LPIN1 (LPIN1)
5. Stearoyl-CoA + DG(i-21:0/i-24:0/0:0) => Coenzyme A + TG(i-21:0/i-24:0/18:0); catalysed by Diacylglycerol O-acyltransferase 1 (DGAT1)

## Linked pathways
Glycolysis via Dihydroxyacetone phosphate

## Proteins
Glycerol-3-phosphate acyltransferase 1, mitochondrial (GPAM, Q9HCL2); Glycerol-3-phosphate dehydrogenase [NAD(+)], cytoplasmic (GPD1, P21695); 1-acyl-sn-glycerol-3-phosphate acyltransferase alpha (AGPAT1, Q99943); Diacylglycerol O-acyltransferase 1 (DGAT1, O75907); Phosphatidate phosphatase LPIN1 (LPIN1, Q14693)

## Metabolites
Coenzyme A; DG(i-21:0/i-24:0/0:0); Dihydroxyacetone phosphate; Glycerol 3-phosphate; Hydrogen Ion; Isoheneicosanoyl-CoA; Isotetracosanoyl-CoA; LPA(i-21:0/0:0); NAD; NADH; PA(i-21:0/i-24:0); Phosphate; Stearoyl-CoA; TG(i-21:0/i-24:0/18:0); Water

## References
PMID 18238778, PMID 21873652, PMID 16214399, PMID 8944226, PMID 24549054, PMID 7772607, PMID 14702039, PMID 17974005